One subsystem of Path2Models BMID000000141066, a genome-scale metabolic model of Rickettsia felis (strain ATCC VR-1525 / URRWXCal2): 2 reactions and 2 genes.
The model assigns no subsystems; reactions are grouped by the KEGG pathway of their KEGG reaction, so a group may be only a fragment of its pathway. Arrows are two-way because the pipeline did not curate directions.

- H(+) + AMP + 5-phosphoribosyl diphosphate <=> ATP + D-ribose 5-phosphate in the intracellular. ATP:D-ribose-5-phosphate diphosphotransferase (EC 2.7.6.1), encoded by RF_0078.
- D-ribulose 5-phosphate(2-) <=> D-ribose 5-phosphate in the intracellular. D-ribose-5-phosphate aldose-ketose-isomerase (EC 5.3.1.20, 5.3.1.6), encoded by RF_0486.

Subsystem: Pentose phosphate pathway